Ubiquinone and other terpenoid-quinone biosynthesis in an organism or community that the file does not name
Subsystem of unknown_taxon_SEED_model (freiburgermsu/CommScores), a genome-scale metabolic model of an organism or community that the file does not name. It holds 18 reactions and 45 genes.
The model file names no subsystems; reactions are grouped by the subsystem or pathway that their identifiers have in BiGG, VMH, KEGG or MetaCyc, so a group may be only a fragment of its pathway.

1. L-Tyrosine:2-oxoglutarate aminotransferase, EC 2.6.1.1, 2.6.1.5, 2.6.1.57
   2-Oxoglutarate + L-Tyrosine ⇌ L-Glutamate + p-hydroxyphenylpyruvate  (cytosol)
   Genes: (RP2_S7_assembly.RAST.CDS.1658 or RP2_S7_assembly.RAST.CDS.1658_mRNA or RP2_S7_assembly.RAST.CDS.2161 or RP2_S7_assembly.RAST.CDS.2327 or RP2_S7_assembly.RAST.CDS.2344 or RP2_S7_assembly.RAST.CDS.3257 or RP2_S7_assembly.RAST.CDS.3708 or RP2_S7_assembly.RAST.CDS.3708_mRNA or RP2_S7_assembly.RAST.CDS.4394 or RP2_S7_assembly.RAST.CDS.533 or RP2_S7_assembly.RAST.CDS.533_mRNA or RP2_S7_assembly.RAST.CDS.763) or (RP2_S7_assembly.RAST.CDS.4967 or RP2_S7_assembly.RAST.CDS.4967_mRNA) or (RP2_S7_assembly.RAST.CDS.2252 or RP2_S7_assembly.RAST.CDS.2252_mRNA) or (RP2_S7_assembly.RAST.CDS.1601 or RP2_S7_assembly.RAST.CDS.1601_mRNA)

2. 4 Hydroxyphenylpyruvate oxygen oxidoreductase hydroxylating decarboxylating, EC 1.13.11.27
   O2 + p-hydroxyphenylpyruvate → CO2 + Homogentisate  (cytosol)
   Genes: RP2_S7_assembly.RAST.CDS.1201 or RP2_S7_assembly.RAST.CDS.1201_mRNA

3. chorismate pyruvate-lyase (4-hydroxybenzoate-forming), EC 4.1.3.40
   Chorismate → Pyruvate + 4-Hydroxybenzoate  (cytosol)
   Genes: RP2_S7_assembly.RAST.CDS.4953 or RP2_S7_assembly.RAST.CDS.4953_mRNA

4. solanesyl-diphosphate:4-hydroxybenzoate nonaprenyltransferase, EC 2.5.1.39
   4-Hydroxybenzoate + Solanesyl diphosphate → PPi + H+ + Nonaprenyl-4-hydroxybenzoate  (cytosol)
   Genes: RP2_S7_assembly.RAST.CDS.4954 or RP2_S7_assembly.RAST.CDS.4954_mRNA

5. all trans octaprenyl diphosphate 4 hydroxybenzoate 3 octaprenyltransferase, EC 2.5.1.-, 2.5.1.39
   4-Hydroxybenzoate + Farnesylfarnesylgeraniol → PPi + H+ + 3-Octaprenyl-4-hydroxybenzoate  (cytosol)
   Genes: RP2_S7_assembly.RAST.CDS.4954 or RP2_S7_assembly.RAST.CDS.4954_mRNA

6. 3 octaprenyl 4 hydroxybenzoate carboxy lyase, EC 4.1.1.-
   H+ + 3-Octaprenyl-4-hydroxybenzoate → CO2 + 2-Octaprenylphenol  (cytosol)
   Genes: (RP2_S7_assembly.RAST.CDS.5070 or RP2_S7_assembly.RAST.CDS.5070_mRNA) or RP2_S7_assembly.RAST.CDS.5070

7. rxn03394, EC 1.14.13.-
   NADPH + O2 + H+ + 2-Octaprenylphenol → H2O + NADP + 2-Octaprenyl-6-hydroxyphenol  (cytosol)
   Genes: RP2_S7_assembly.RAST.CDS.3368

8. S adenosyl L methionine 3 all trans octaprenylbenzene 1 2 diol 2 O methyltransferase, EC 2.1.1.222
   S-Adenosyl-L-methionine + 2-Octaprenyl-6-hydroxyphenol ⇌ S-Adenosyl-homocysteine + H+ + 2-Octaprenyl-6-methoxyphenol  (cytosol)
   Genes: RP2_S7_assembly.RAST.CDS.1414 or RP2_S7_assembly.RAST.CDS.1414

9. 3-demethylubiquinone-9 3-o-methyltransferase, EC 2.1.1.64
   S-Adenosyl-L-methionine + 2-Octaprenyl-3-methyl-5-hydroxy-6-methoxy-1,4-benzoquinone ⇌ S-Adenosyl-homocysteine + H+ + Ubiquinone-8  (cytosol)
   Genes: RP2_S7_assembly.RAST.CDS.1414

10. rxn03396, EC 1.14.13.-
   NADPH + O2 + 2-Octaprenyl-6-methoxyphenol → H2O + NADP + H+ + 2-Octaprenyl-6-methoxy-1,4-benzoquinone  (cytosol)
   Genes: RP2_S7_assembly.RAST.CDS.3367 or RP2_S7_assembly.RAST.CDS.3367_mRNA

11. rxn03397_c0, EC 2.1.1.201
   S-Adenosyl-L-methionine + 2-Octaprenyl-6-methoxy-1,4-benzoquinone → S-Adenosyl-homocysteine + H+ + 2-Octaprenyl-3-methyl-6-methoxy-1,4-benzoquinone  (cytosol)
   Genes: RP2_S7_assembly.RAST.CDS.5062

12. 2 Octaprenyl 3 methyl 6 methoxy 1 4 benzoquinone NADPH2 oxygen oxidoreductase, EC 1.14.13.-
   NADPH + O2 + H+ + 2-Octaprenyl-3-methyl-6-methoxy-1,4-benzoquinone → H2O + NADP + 2-Octaprenyl-3-methyl-5-hydroxy-6-methoxy-1,4-benzoquinone  (cytosol)
   Genes: RP2_S7_assembly.RAST.CDS.2047 or RP2_S7_assembly.RAST.CDS.2047_mRNA

13. Chorismate hydroxymutase, EC 5.4.4.2, 5.4.99.6
   Chorismate ⇌ Isochorismate  (cytosol)
   Genes: RP2_S7_assembly.RAST.CDS.1389 or RP2_S7_assembly.RAST.CDS.2124 or (RP2_S7_assembly.RAST.CDS.1389 or RP2_S7_assembly.RAST.CDS.2124) or RP2_S7_assembly.RAST.CDS.2124

14. 2 succinyl 5 enolpyruvyl 6 hydroxy 3 cyclohexene 1 carboxylate synthase, EC 2.2.1.9
   2-Oxoglutarate + H+ + Isochorismate → CO2 + 2-Succinyl-5-enolpyruvyl-6-hydroxy-3-cyclohexene-1-carboxylate  (cytosol)
   Genes: RP2_S7_assembly.RAST.CDS.1390 or RP2_S7_assembly.RAST.CDS.1390_mRNA

15. 2-succinyl-6-hydroxy-2,4-cyclohexadiene-1-carboxylate synthase, EC 4.2.99.20
   2-Succinyl-5-enolpyruvyl-6-hydroxy-3-cyclohexene-1-carboxylate → Pyruvate + SHCHC  (cytosol)
   Genes: RP2_S7_assembly.RAST.CDS.1391 or RP2_S7_assembly.RAST.CDS.1391_mRNA

16. 1R 6R 6 hydroxy 2 succinylcyclohexa 2 4 diene 1 carboxylate hydrolyase 2 succinylbenzoate forming, EC 4.2.1.113
   SHCHC → H2O + Succinylbenzoate  (cytosol)
   Genes: RP2_S7_assembly.RAST.CDS.1393 or RP2_S7_assembly.RAST.CDS.1393_mRNA

17. O-Succinylbenzoate:CoA ligase (AMP-forming), EC 6.2.1.26
   ATP + CoA + Succinylbenzoate → PPi + AMP + H+ + Succinylbenzoyl-CoA  (cytosol)
   Genes: RP2_S7_assembly.RAST.CDS.1394 or RP2_S7_assembly.RAST.CDS.1394_mRNA

18. 4 2 carboxyphenyl 4 oxobutanoyl CoA dehydratase cyclizing, EC 4.1.3.36
   H+ + Succinylbenzoyl-CoA → H2O + 1,4-Dihydroxy-2-naphthoyl-CoA  (cytosol)
   Genes: RP2_S7_assembly.RAST.CDS.1392 or RP2_S7_assembly.RAST.CDS.1392_mRNA

Genes: RP2_S7_assembly.RAST.CDS.1414, RP2_S7_assembly.RAST.CDS.4954, RP2_S7_assembly.RAST.CDS.4954_mRNA, RP2_S7_assembly.RAST.CDS.5062, RP2_S7_assembly.RAST.CDS.1391, RP2_S7_assembly.RAST.CDS.1391_mRNA, RP2_S7_assembly.RAST.CDS.1658, RP2_S7_assembly.RAST.CDS.1658_mRNA, RP2_S7_assembly.RAST.CDS.2161, RP2_S7_assembly.RAST.CDS.2327, RP2_S7_assembly.RAST.CDS.2344, RP2_S7_assembly.RAST.CDS.3257, RP2_S7_assembly.RAST.CDS.3708, RP2_S7_assembly.RAST.CDS.3708_mRNA, RP2_S7_assembly.RAST.CDS.4394, RP2_S7_assembly.RAST.CDS.533, RP2_S7_assembly.RAST.CDS.533_mRNA, RP2_S7_assembly.RAST.CDS.763, RP2_S7_assembly.RAST.CDS.4967, RP2_S7_assembly.RAST.CDS.4967_mRNA, RP2_S7_assembly.RAST.CDS.2252, RP2_S7_assembly.RAST.CDS.2252_mRNA, RP2_S7_assembly.RAST.CDS.1601, RP2_S7_assembly.RAST.CDS.1601_mRNA, RP2_S7_assembly.RAST.CDS.4953, RP2_S7_assembly.RAST.CDS.4953_mRNA, RP2_S7_assembly.RAST.CDS.2047, RP2_S7_assembly.RAST.CDS.2047_mRNA, RP2_S7_assembly.RAST.CDS.1201, RP2_S7_assembly.RAST.CDS.1201_mRNA, RP2_S7_assembly.RAST.CDS.5070, RP2_S7_assembly.RAST.CDS.5070_mRNA, RP2_S7_assembly.RAST.CDS.1390, RP2_S7_assembly.RAST.CDS.1390_mRNA, RP2_S7_assembly.RAST.CDS.1392, RP2_S7_assembly.RAST.CDS.1392_mRNA, RP2_S7_assembly.RAST.CDS.3368, RP2_S7_assembly.RAST.CDS.1394, RP2_S7_assembly.RAST.CDS.1394_mRNA, RP2_S7_assembly.RAST.CDS.1389, RP2_S7_assembly.RAST.CDS.2124, RP2_S7_assembly.RAST.CDS.1393, RP2_S7_assembly.RAST.CDS.1393_mRNA, RP2_S7_assembly.RAST.CDS.3367, RP2_S7_assembly.RAST.CDS.3367_mRNA